Butanoate metabolism in Mycobacterium abscessus 4S 0726 RB
Subsystem of AGORA2 Mycobacterium abscessus 4S 0726 RB, a genome-scale metabolic model of Mycobacterium abscessus 4S 0726 RB, version 2.01. It holds 8 reactions and 29 genes.
Reactions are grouped by the subsystem they have in other AGORA2 strains.

1. acyl-CoA dehydrogenase (hexanoyl-CoA) (ACOAD2), EC 1.3.8.1
   H+ + trans-Hex-2-enoyl-CoA + NADH <-> Hexanoyl-CoA (n-C6:0CoA) + NAD+  (cytoplasm)
   Genes: HK00_RS06220 or HK00_RS09410 or HK00_RS22840 or HK00_RS05160 or HK00_RS15060
   MetaNetX MNXR413

2. Hydroxymethylglutaryl-CoA lyase (HMGL), EC 4.1.3.4
   Hydroxymethylglutaryl-CoA -> Acetoacetate + Acetyl-CoA  (cytoplasm)
   Genes: HK00_RS04965 or HK00_RS03730
   MetaNetX MNXR2984

3. malate decarboxylating oxidoreductase (decarboxylating) (MALDDH), EC 1.1.1.83
   D-Malate + NAD+ -> CO2 + NADH + Pyruvate  (cytoplasm)
   Genes: HK00_RS04775 and HK00_RS04775
   MetaNetX MNXR3382

4. acetoacetyl-CoA reductase reversible (PHPB2i)
   Acetoacetyl-CoA + H+ + NADPH -> (S)-3-hydroxybutanoyl-CoA(4-) + NADP+  (cytoplasm)
   Genes: HK00_RS22035 or HK00_RS06530 or HK00_RS22030

5. (S)-3-Hydroxybutanoyl-coa[c] 3-epimerase (3HBCOAE), EC 5.1.2.3
   (S)-3-hydroxybutanoyl-CoA(4-) <-> (R)-3-hydroxybutanoyl-CoA(4-)  (cytoplasm)
   Genes: HK00_RS21590
   MetaNetX MNXR6494

6. succinate-semialdehyde dehydrogenase (NAD), reversible (SSALxr), EC 1.2.1.16, 1.2.1.24
   H2O + NAD+ + Succinic semialdehyde <-> 2 H+ + NADH + Succinate  (cytoplasm)
   Genes: HK00_RS09485 or HK00_RS05230
   MetaNetX MNXR4909

7. acyl-CoA dehydrogenase (butanoyl-CoA) (ACOAD1), EC 1.3.8.1
   crotonoyl-CoA(4-) + H+ + NADH <-> Butanoyl-CoA + NAD+  (cytoplasm)
   Genes: HK00_RS06220 or HK00_RS09410 or HK00_RS22840 or HK00_RS05160 or HK00_RS15060 or HK00_RS17375 or HK00_RS14735 or HK00_RS22845 or HK00_RS15615 or HK00_RS11615 or HK00_RS02830 or HK00_RS20675 or HK00_RS22835 or HK00_RS12025 or HK00_RS08870 or HK00_RS01005 or HK00_RS02180 or HK00_RS08785
   MetaNetX MNXR410

8. acyl-CoA dehydrogenase (butanoyl-CoA) (ACOAD1fi)
   Butanoyl-CoA + FAD -> crotonoyl-CoA(4-) + FADH2  (cytoplasm)
   Genes: HK00_RS04280 or HK00_RS20660